One subsystem of Stanieria-Cyanosphaera (paromita98/RECONSTRUCTION-OF-GENOME-SCALE-METABOLIC-MODEL), a genome-scale metabolic model of Stanieria cyanosphaera: 10 reactions and 1 gene.

1. Pyridoxine:NADP+ 4-oxidoreductase, EC 1.1.1.65
   NADP + Pyridoxol <-> H+ + NADPH + Pyridoxal  (cytosol)
   KEGG R01708; MetaNetX MNXR103366

2. ATP:pyridoxal 5'-phosphotransferase, EC 2.7.1.35
   ATP + Pyridoxal -> H+ + ADP + Pyridoxal phosphate  (cytosol)
   KEGG R00174; MetaNetX MNXR103361

3. pyridoxine 5'-phosphate oxidase (anaerboic, EC 1.4.3.5
   NAD + Pyridoxine phosphate <-> H+ + NADH + Pyridoxal phosphate  (cytosol)
   Genes: NC_019748_1_901954_901328

4. Pyridoxamine:oxygen oxidoreductase (deaminating), EC 1.4.3.5
   H2O + O2 + PM -> H2O2 + NH3 + Pyridoxal  (cytosol)
   Genes: NC_019748_1_901954_901328
   KEGG R01710; MetaNetX MNXR103367

5. Pyridoxine:oxygen oxidoreductase (deaminating), EC 1.4.3.5
   O2 + Pyridoxol -> H2O2 + Pyridoxal  (cytosol)
   Genes: NC_019748_1_901954_901328
   KEGG R01711; MetaNetX MNXR103363

6. ATP:pyridoxine 5'-phosphotransferase, EC 2.7.1.35
   ATP + Pyridoxol -> H+ + ADP + Pyridoxine phosphate  (cytosol)
   KEGG R01909; MetaNetX MNXR103362

7. Pyridoxine 5-phosphate:oxygen oxidoreductase (deaminating), EC 1.4.3.5
   O2 + Pyridoxine phosphate -> H2O2 + Pyridoxal phosphate  (cytosol)
   Genes: NC_019748_1_901954_901328
   KEGG R00278; MetaNetX MNXR102438

8. ATP:pyridoxal 5'-phosphotransferase, EC 2.7.1.35
   ATP + PM -> H+ + ADP + Pyridoxamine phosphate  (cytosol)
   KEGG R02493; MetaNetX MNXR103357

9. Pyridoxamine-5'-phosphate:oxygen oxidoreductase (deaminating), EC 1.4.3.5
   H2O + O2 + Pyridoxamine phosphate -> H2O2 + NH3 + Pyridoxal phosphate  (cytosol)
   Genes: NC_019748_1_901954_901328
   KEGG R00277; MetaNetX MNXR103355

10. ATP:4-amino-2-methyl-5-phosphomethylpyrimidine phosphotransferase, EC 2.7.4.7
   H+ + ATP + 4-Amino-5-phosphomethyl-2-methylpyrimidine <-> ADP + 4-Amino-2-methyl-5-diphosphomethylpyrimidine  (cytosol)
   KEGG R04509; MetaNetX MNXR103045

Subsystem: 4-amino-2-methyl-5-diphosphomethylpyrimidine biosynthesis II